One subsystem of filtered-Reactions.tbl (DriesClose/Validation-PaRMMoSaHN), a genome-scale metabolic model of an organism or community that the file does not name: 6 reactions and 3 genes.

1. GTP 7,8-8,9-dihydrolase, EC 3.5.4.16
   H2O + GTP → 2 H+ + Formate + 7,8-Dihydroneopterin 3'-triphosphate  (cytosol)
   Genes: EGBHEG_03925

2. formamidopyrimidine nucleoside triphosphate amidohydrolase, EC 3.5.4.16
   H2O + Formamidopyrimidine nucleoside triphosphate ⇌ H+ + Formate + 2,5-Diaminopyrimidine nucleoside triphosphate  (cytosol)
   Genes: EGBHEG_03925

3. 2,5-Diaminopyrimidine nucleoside triphosphate mutase, EC 3.5.4.16
   2,5-Diaminopyrimidine nucleoside triphosphate ⇌ 2,5-Diamino-6-(5'-triphosphoryl-3',4'-trihydroxy-2'-oxopentyl)- amino-4-oxopyrimidine  (cytosol)
   Genes: EGBHEG_03925

4. 2-Amino-4-hydroxy-6-(erythro-1,2,3-trihydroxypropyl) dihydropteridine triphosphate hydrolase, EC 3.5.4.16
   2,5-Diamino-6-(5'-triphosphoryl-3',4'-trihydroxy-2'-oxopentyl)- amino-4-oxopyrimidine → H2O + 7,8-Dihydroneopterin 3'-triphosphate  (cytosol)
   Genes: EGBHEG_03925

5. GTP 8,9-hydrolase, EC 3.5.4.16
   H2O + GTP → H+ + Formamidopyrimidine nucleoside triphosphate  (cytosol)
   Genes: EGBHEG_03925

6. Guanine aminohydrolase, EC 3.5.4.3
   H2O + H+ + Guanine → NH3 + XAN  (cytosol)
   Genes: EGBHEG_01140 or EGBHEG_25045

Genes: EGBHEG_03925, EGBHEG_01140, EGBHEG_25045

Subsystem: drosopterin and aurodrosopterin biosynthesis